# Cardiolipin Biosynthesis CL(a-13:0/20:0/i-21:0/24:0) (SMP0711401)

Organism: Rattus norvegicus
Category: Metabolite Pathway / Metabolic
Propagated by homology from SMP0245999

## Description
Cardiolipin (CL) is an important component of the inner mitochondrial membrane where it constitutes about 20% of the total lipid composition. It is essential for the optimal function of numerous enzymes that are involved in mitochondrial energy metabolism (Wikipedia). Cardiolipin biosynthesis occurs mainly in the mitochondria, but there also exists an alternative synthesis route for CDP-diacylglycerol that takes place in the endoplasmic reticulum. This second route may supplement this pathway. All membrane-localized enzymes are coloured dark green in the image. First, dihydroxyacetone phosphate (or glycerone phosphate) from glycolysis is used by the cytosolic enzyme glycerol-3-phosphate dehydrogenase [NAD(+)] to synthesize sn-glycerol 3-phosphate. Second, the mitochondrial outer membrane enzyme glycerol-3-phosphate acyltransferase esterifies an acyl-group to the sn-1 position of sn-glycerol 3-phosphate to form 1-acyl-sn-glycerol 3-phosphate (lysophosphatidic acid or LPA). Third, the enzyme 1-acyl-sn-glycerol-3-phosphate acyltransferase converts LPA into phosphatidic acid (PA or 1,2-diacyl-sn-glycerol 3-phosphate) by esterifying an acyl-group to the sn-2 position of the glycerol backbone. PA is then transferred to the inner mitochondrial membrane to continue cardiolipin synthesis. Fourth, magnesium-dependent phosphatidate cytidylyltransferase catalyzes the conversion of PA into CDP-diacylglycerol. Fifth, CDP-diacylglycerol--glycerol-3-phosphate 3-phosphatidyltransferase synthesizes phosphatidylglycerophosphate (PGP). Sixth, phosphatidylglycerophosphatase and protein-tyrosine phosphatase dephosphorylates PGP to form phosphatidylglycerol (PG). Last, cardiolipin synthase catalyzes the synthesis of cardiolipin by transferring a phosphatidyl group from a second CDP-diacylglycerol to PG. It requires a divalent metal cation cofactor.

## References
PMID 15057822, PMID 22673903, PMID 15489334, PMID 15632090